Pathway: Porphyrin metabolism - Devosia sp. D6-9
KEGG pathway devd00860
Organism: Devosia sp. D6-9 (Prokaryotes > Bacteria > Alphaproteobacteria > Devosia)
Derived from the reference map by orthology, which does not show that the pathway is active here.
Only part of this genome's gene assignments is listed here.
Class: Metabolism > Metabolism of cofactors and vitamins

Porphyrins are a group of chemical compounds with the backbone ring structure consisting of four linked pyrrole units. Metal complexes of porphyrins, as well as those of corrinoids with the one-carbon shorter ring structure, play important biological roles. They include iron-containing heme, magnesium-containing chlorophyll, nickel-containing coenzyme F430 and cobalt-containing cobamide (such as vitamin B12 coenzyme) as shown in this map.

Cobalamin biosynthesis, aerobic, uroporphyrinogen III => precorrin 2 => cobyrinate a,c-diamide (module M00925, partly present)
1) Uroporphyrinogen III => Precorrin 2. 2 S-Adenosyl-L-methionine + Uroporphyrinogen III <=> 2 S-Adenosyl-L-homocysteine + Precorrin 2 (R03194, EC 2.1.1.107). Catalysed by uroporphyrin-III C-methyltransferase / precorrin-2 dehydrogenase / sirohydrochlorin ferrochelatase: cobA (GHV40_08150); uroporphyrin-III C-methyltransferase: cobA (GHV40_21360).
2) Precorrin 2 => Precorrin 3A. S-Adenosyl-L-methionine + Precorrin 2 <=> S-Adenosyl-L-homocysteine + Precorrin 3A + H+ (R03948, EC 2.1.1.130). Catalysed by precorrin-2/cobalt-factor-2 C20-methyltransferase: GHV40_21240.
3) Precorrin 3A => Precorrin 3B. Precorrin 3A + Oxygen + NADH + H+ <=> Precorrin 3B + NAD+ + H2O (R05217, EC 1.14.13.83). Catalysed by precorrin-3B synthase: cobG (GHV40_21250).
4) Precorrin 3B => Precorrin 4. S-Adenosyl-L-methionine + Precorrin 3B <=> S-Adenosyl-L-homocysteine + Precorrin 4 (R05180, EC 2.1.1.131). Catalysed by precorrin-3B C17-methyltransferase / cobalt-factor III methyltransferase: GHV40_21340; cobalt-precorrin 5A hydrolase / cobalt-factor III methyltransferase / precorrin-3B C17-methyltransferase: cobJ (GHV40_21235).
5) Precorrin 4 => Precorrin 5. S-Adenosyl-L-methionine + Precorrin 4 <=> S-Adenosyl-L-homocysteine + Precorrin 5 (R05181, EC 2.1.1.133). Catalysed by precorrin-4/cobalt-precorrin-4 C11-methyltransferase: cobM (GHV40_21345).
6) Precorrin 5 => Precorrin 6X. Reaction R05219.
7) Precorrin 6X => Precorrin 6Y. Reaction R05150.
8) Precorrin 6Y => Precorrin 8X. 2 S-Adenosyl-L-methionine + Precorrin 6Y <=> 2 S-Adenosyl-L-homocysteine + Precorrin 8X + CO2 (R05149, EC 2.1.1.132). Catalysed by precorrin-6B C5,15-methyltransferase / cobalt-precorrin-6B C5,C15-methyltransferase: cbiE (GHV40_21335).
9) Precorrin 8X => Hydrogenobyrinate. Reaction R05177.
10) Hydrogenobyrinate => Hydrogenobyrinate a,c diamide. Hydrogenobyrinate + 2 L-Glutamine + 2 ATP + 2 H2O <=> Hydrogenobyrinate a,c diamide + 2 Orthophosphate + 2 L-Glutamate + 2 ADP (R05224, EC 6.3.5.9). Catalysed by cobyrinic acid a,c-diamide synthase: GHV40_21365.
11) Hydrogenobyrinate a,c diamide => Cob(II)yrinate a,c diamide. Hydrogenobyrinate a,c diamide + Cobalt ion + ATP + H2O <=> Cob(II)yrinate a,c diamide + Orthophosphate + ADP + H+ (R05227, EC 6.6.1.2). Catalysed by cobaltochelatase CobN: cobN (GHV40_20445); cobaltochelatase CobS: cobS (GHV40_03385); cobaltochelatase CobT: cobT (GHV40_03375).

Cobalamin biosynthesis, cobyrinate a,c-diamide => cobalamin (module M00122, partly present)
1) Cob(II)yrinate a,c diamide => Adenosyl cobyrinate a,c diamide. 2 ATP + 2 Cob(II)yrinate a,c diamide + [Reduced NADPH---hemoprotein reductase] <=> 2 Triphosphate + 2 Adenosyl cobyrinate a,c diamide + [Oxidized NADPH---hemoprotein reductase] (R12184, EC 2.5.1.17). Catalysed by cob(I)alamin adenosyltransferase: cobO (GHV40_20435).
2) Adenosyl cobyrinate a,c diamide => Adenosyl cobyrinate hexaamide. Reaction R05225.
3) Adenosyl cobyrinate hexaamide => Adenosyl cobinamide. ATP + Adenosyl cobyrinate hexaamide + (R)-1-Aminopropan-2-ol <=> ADP + Orthophosphate + Adenosyl cobinamide (R07302, EC 6.3.1.10). Catalysed by adenosylcobinamide-phosphate synthase: cobD (GHV40_21375).
4) Adenosyl cobinamide => Adenosyl cobinamide phosphate. Adenosyl cobinamide + ATP <=> Adenosyl cobinamide phosphate + ADP (R05221, EC 2.7.1.156). Catalysed by adenosylcobinamide kinase / adenosylcobinamide-phosphate guanylyltransferase: cobU (GHV40_21385). Alternatively: Adenosyl cobinamide + GTP <=> Adenosyl cobinamide phosphate + GDP (R06558, EC 2.7.1.156). Catalysed by adenosylcobinamide kinase / adenosylcobinamide-phosphate guanylyltransferase: cobU.
  Alternative to steps 3-4: Adenosyl cobyrinate hexaamide => Adenosyl cobinamide phosphate. Adenosyl cobyrinate hexaamide + D-1-Aminopropan-2-ol O-phosphate + ATP <=> Adenosyl cobinamide phosphate + ADP + Orthophosphate (R06529, EC 6.3.1.10). Catalysed by adenosylcobinamide-phosphate synthase: cobD.
5) Adenosyl cobinamide phosphate => Adenosine-GDP-cobinamide. Adenosyl cobinamide phosphate + GTP <=> Adenosine-GDP-cobinamide + Diphosphate (R05222, EC 2.7.7.62). Catalysed by adenosylcobinamide kinase / adenosylcobinamide-phosphate guanylyltransferase: cobU.
6) New starting compound: Dimethylbenzimidazole => N1-(5-Phospho-alpha-D-ribosyl)-5,6-dimethylbenzimidazole. Nicotinate D-ribonucleotide + Dimethylbenzimidazole <=> Nicotinate + N1-(5-Phospho-alpha-D-ribosyl)-5,6-dimethylbenzimidazole + H+ (R04148, EC 2.4.2.21). Catalysed by nicotinate-nucleotide--dimethylbenzimidazole phosphoribosyltransferase: cobT (GHV40_15600).
7) N1-(5-Phospho-alpha-D-ribosyl)-5,6-dimethylbenzimidazole => alpha-Ribazole. Reaction R04594.
8) Adenosine-GDP-cobinamide + alpha-Ribazole => Cobamide coenzyme. Reaction R05223.

Siroheme biosynthesis, glutamyl-tRNA => siroheme (module M00846, partly present)
1) L-Glutamyl-tRNA(Glu) => (S)-4-Amino-5-oxopentanoate. Reaction R04109.
2) (S)-4-Amino-5-oxopentanoate => 5-Aminolevulinate. Reaction R02272.
3) 5-Aminolevulinate => Porphobilinogen. 2 5-Aminolevulinate <=> Porphobilinogen + 2 H2O (R00036, EC 4.2.1.24). Catalysed by porphobilinogen synthase: hemB (GHV40_13010).
4) Porphobilinogen => Hydroxymethylbilane. 4 Porphobilinogen + H2O <=> Hydroxymethylbilane + 4 Ammonia (R00084, EC 2.5.1.61). Catalysed by hydroxymethylbilane synthase: hemC (GHV40_01645).
5) Hydroxymethylbilane => Uroporphyrinogen III. Reaction R03165.
6) Uroporphyrinogen III => Precorrin 2. Reaction R03194 (cobA), as in step 1 of module M00925.
7) Precorrin 2 => Sirohydrochlorin. Precorrin 2 + NAD+ <=> Sirohydrochlorin + NADH + H+ (R03947, EC 1.3.1.76). Catalysed by uroporphyrin-III C-methyltransferase / precorrin-2 dehydrogenase / sirohydrochlorin ferrochelatase: cobA.
8) Sirohydrochlorin => Siroheme. Siroheme + 2 H+ <=> Fe2+ + Sirohydrochlorin (R02864, EC 4.99.1.4). Catalysed by uroporphyrin-III C-methyltransferase / precorrin-2 dehydrogenase / sirohydrochlorin ferrochelatase: cobA.

Heme biosynthesis, animals and fungi, glycine => heme (module M00868, partly present)
1) Glycine => 5-Aminolevulinate. Succinyl-CoA + Glycine <=> 5-Aminolevulinate + CoA + CO2 (R00830, EC 2.3.1.37). Catalysed by 5-aminolevulinate synthase: hemA (GHV40_17640).
2) 5-Aminolevulinate => Porphobilinogen. Reaction R00036 (hemB), as in step 3 of module M00846.
3) Porphobilinogen => Hydroxymethylbilane. Reaction R00084 (hemC), as in step 4 of module M00846.
4) Hydroxymethylbilane => Uroporphyrinogen III. Reaction R03165.
5) Uroporphyrinogen III => Coproporphyrinogen III. Reaction R03197.
6) Coproporphyrinogen III => Protoporphyrinogen IX. Coproporphyrinogen III + Oxygen <=> Protoporphyrinogen IX + 2 CO2 + 2 H2O (R03220, EC 1.3.3.3). Catalysed by coproporphyrinogen III oxidase: hemF (GHV40_06285).
7) Protoporphyrinogen IX => Protoporphyrin. Reaction R03222.
8) Protoporphyrin => Heme. Reaction R00310.

Further reactions
  Cobalt-sirohydrochlorin => Cobalt-factor III. Cobalt-sirohydrochlorin + S-Adenosyl-L-methionine <=> Cobalt-factor III + S-Adenosyl-L-homocysteine (R05808, EC 2.1.1.151). Catalysed by precorrin-2/cobalt-factor-2 C20-methyltransferase: GHV40_21240.
  Cobalt-factor III => Cobalt-precorrin 4. S-Adenosyl-L-methionine + Cobalt-factor III + Reduced acceptor <=> S-Adenosyl-L-homocysteine + Cobalt-precorrin 4 + Acceptor (R11580, EC 2.1.1.272). Catalysed by precorrin-3B C17-methyltransferase / cobalt-factor III methyltransferase: GHV40_21340; cobalt-precorrin 5A hydrolase / cobalt-factor III methyltransferase / precorrin-3B C17-methyltransferase: cobJ.
  Cobalt-precorrin 4 => Cobalt-precorrin 5A. Cobalt-precorrin 4 + S-Adenosyl-L-methionine <=> Cobalt-precorrin 5A + S-Adenosyl-L-homocysteine (R05810, EC 2.1.1.271). Catalysed by precorrin-4/cobalt-precorrin-4 C11-methyltransferase: cobM.
  Cobalt-precorrin 5A => Cobalt-precorrin 5B. Cobalt-precorrin 5A + H2O <=> Cobalt-precorrin 5B + Acetaldehyde (R07772, EC 3.7.1.12). Catalysed by cobalt-precorrin 5A hydrolase / cobalt-factor III methyltransferase / precorrin-3B C17-methyltransferase: cobJ.
  Cobalt-dihydro-precorrin 6 => Cobalt-precorrin 7. Cobalt-dihydro-precorrin 6 + S-Adenosyl-L-methionine <=> Cobalt-precorrin 7 + S-Adenosyl-L-homocysteine + CO2 (R07774, EC 2.1.1.196). Catalysed by precorrin-6B C5,15-methyltransferase / cobalt-precorrin-6B C5,C15-methyltransferase: cbiE.
  Cobalt-precorrin 7 => Cobalt-precorrin 8. Cobalt-precorrin 7 + S-Adenosyl-L-methionine <=> Cobalt-precorrin 8 + S-Adenosyl-L-homocysteine (R07775, EC 2.1.1.289). Catalysed by precorrin-6B C5,15-methyltransferase / cobalt-precorrin-6B C5,C15-methyltransferase: cbiE.
  Cobyrinate => Cob(II)yrinate a,c diamide. Cobyrinate + 2 L-Glutamine + 2 ATP + 2 H2O <=> Cob(II)yrinate a,c diamide + 2 L-Glutamate + 2 ADP + 2 Orthophosphate (R05815, EC 6.3.5.11). Catalysed by cobyrinic acid a,c-diamide synthase: GHV40_21365.
  Protoporphyrinogen IX => Protoporphyrin. Protoporphyrinogen IX + 3 Acceptor <=> Protoporphyrin + 3 Reduced acceptor (R12605, EC 1.3.99.-). Catalysed by protoporphyrinogen IX oxidase: hemJ (GHV40_00725).
  Cob(I)yrinate a,c diamide => Adenosyl cobyrinate a,c diamide. Cob(I)yrinate a,c diamide + ATP <=> Adenosyl cobyrinate a,c diamide + Triphosphate (R05220, EC 2.5.1.17). Catalysed by cob(I)alamin adenosyltransferase: cobO.
  Fe2+ => Fe3+. Oxygen + 4 Fe2+ + 4 H+ <=> 4 Fe3+ + 2 H2O (R00078, EC 1.16.3.1). Catalysed by bacterioferritin: bfr (GHV40_03595).
  Heme => Biliverdin-IX-delta + Fe2+. Heme + 3 Reduced acceptor + 3 Oxygen <=> Biliverdin-IX-delta + CO + Fe2+ + 3 Acceptor + 3 H2O (R11816, EC 1.14.99.58). Catalysed by heme oxygenase (biliverdin-IX-beta and delta-forming): GHV40_15025.
  Heme => Biliverdin-IX-beta + Fe2+. Heme + 3 Reduced acceptor + 3 Oxygen <=> Biliverdin-IX-beta + CO + Fe2+ + 3 Acceptor + 3 H2O (R11817, EC 1.14.99.58). Catalysed by heme oxygenase (biliverdin-IX-beta and delta-forming): GHV40_15025.
  Cob(I)alamin => Cobamide coenzyme. ATP + Cob(I)alamin <=> Triphosphate + Cobamide coenzyme (R01492, EC 2.5.1.17). Catalysed by cob(I)alamin adenosyltransferase: cobO.
  Cobinamide => Adenosyl cobinamide. ATP + Cobinamide <=> Triphosphate + Adenosyl cobinamide (R07268, EC 2.5.1.17). Catalysed by cob(I)alamin adenosyltransferase: cobO.
